One subsystem of Gut microbiome atlas model msp_0164, a genome-scale metabolic model of [Ruminococcus] sp. 2789STDY5608794 & sp. 2789STDY5834890 / Firmicutes bacterium CAG:56 (metagenomic species pangenome msp_0164): 7 reactions.
The model file names no subsystems; reactions are grouped by the subsystem or pathway that their identifiers have in BiGG, VMH, KEGG or MetaCyc, so a group may be only a fragment of its pathway.

1. Isocitrate:NADP+ oxidoreductase (decarboxylating), EC 1.1.1.42
   NADP + Isocitrate => NADPH + CO2 + 2-Oxoglutarate  (cytosol)

2. glutathione hydralase (periplasmic), EC 2.3.2.2, 3.4.11.4
   H2O + GSH <=> L-Glutamate + Cys-Gly  (cytosol)

3. L-Glutamate:L-cysteine gamma-ligase (ADP-forming), EC 6.3.2.2
   ATP + L-Glutamate + L-Cysteine => ADP + Phosphate + H+ + gamma-Glutamylcysteine  (cytosol)

4. membrane alanyl aminopeptidase, EC 3.4.11.2, 3.4.11.1, 3.4.11.23, 3.4.13.3
   H2O + Cys-Gly <=> Glycine + L-Cysteine  (cytosol)

5. S-adenosylmethioninamine:cadaverine 3-aminopropyltransferase, EC 2.5.1.16
   S-Adenosylmethioninamine + Cadaverine => H+ + 5-Methylthioadenosine + Aminopropylcadaverine  (cytosol)

6. 2'-deoxyribonucleoside-diphosphate:tryparedoxin-disulfide, EC 1.17.4.1
   H2O + 2'-Deoxyribonucleoside diphosphate + Tryparedoxin disulfide => 2 H+ + Ribonucleoside diphosphate + Tryparedoxin  (cytosol)

7. 2'-deoxyribonucleoside-diphosphate:trypanothione-disulfide, EC 1.17.4.1
   TSH + Ribonucleoside diphosphate => H2O + TSST + 2'-Deoxyribonucleoside diphosphate  (cytosol)

Subsystem: Glutathione metabolism